Nucleotide Salvage Pathway in an organism or community that the file does not name
Subsystem of iVcor (maureencarey/paradigm), a genome-scale metabolic model of an organism or community that the file does not name. It holds 31 reactions and 5 genes.
The model file names no subsystems; reactions are grouped by the subsystem or pathway that their identifiers have in BiGG, VMH, KEGG or MetaCyc, so a group may be only a fragment of its pathway.

- Adenosine + ATP -> ADP + AMP + H+ in the cytoplasm. Adenosine kinase (EC 2.7.1.74, 2.7.1.20), no gene assigned.
- ATP + DAMP -> ADP + DADP in the cytoplasm. Deoxyadenylate kinase (EC 2.7.4.13, 2.7.4.11, 2.7.4.3), no gene assigned.
- ATP + DADP -> ADP + DATP in the cytoplasm. Nucleoside-diphosphate kinase (ATP:dADP) (EC 2.7.4.6), no gene assigned.
- ATP + GMP -> ADP + GDP in the cytoplasm. Guanylate kinase (GMP:ATP) (EC 2.7.4.8), no gene assigned.
- ATP + DTDP -> ADP + DTTP in the cytoplasm. Nucleoside-diphosphate kinase (ATP:dTDP) (EC 2.7.4.6), no gene assigned.
- ATP + Uridine -> ADP + H+ + UMP in the cytoplasm. Uridine kinase  ATPUridine (EC 2.7.1.48, 2.7.1.213), no gene assigned.
- ATP + UMP -> ADP + UDP in the cytoplasm. UMP kinase (EC 2.7.4.4, 2.7.4.22, 2.7.4.14), no gene assigned.
- AMP + GTP -> ADP + GDP in the cytoplasm. Adentylate kinase (GTP) (EC 2.7.4.10, 2.7.4.4), no gene assigned.
- 2 ATP + H+ -> P1,P4-Bis(5'-adenosyl) tetraphosphate + Diphosphate in the cytoplasm. Ap4A synthetase (EC 2.7.7), no gene assigned.
- Cytosine + H2O + H+ -> Ammonium + Uracil in the cytoplasm. Cytosine deaminase (EC 3.5.4.1), no gene assigned.
- ATP + DGMP -> ADP + DGDP in the cytoplasm. Deoxyguanylate kinase (dGMP:ATP) (EC 2.7.4.13, 2.7.4.8, 2.7.4.12), no gene assigned.
- ATP + DGDP -> ADP + DGTP in the cytoplasm. Nucleoside-diphosphate kinase (ATP:dGDP) (EC 2.7.4.6), no gene assigned.
- ATP + GDP -> ADP + GTP in the cytoplasm. Nucleoside-diphosphate kinase (ATP:GDP) (EC 2.7.4.6), no gene assigned.
- ATP + UDP -> ADP + UTP in the cytoplasm. Nucleoside-diphosphate kinase (ATP:UDP) (EC 2.7.4.6), no gene assigned.
- GDP + Reduced thioredoxin -> DGDP + H2O + Oxidized thioredoxin in the cytoplasm. Ribonucleoside-diphosphate reductase (GDP) (EC 1.17.4.1), no gene assigned.
- AMP + ATP -> 2 ADP in the cytoplasm. Adenylate kinase (EC 2.7.4.3), no gene assigned.
- AMP + ITP -> ADP + IDP in the cytoplasm. Adentylate kinase (ITP), no gene assigned.
- Cytidine + GTP -> CMP + GDP + H+ in the cytoplasm. Cytidine kinase (GTP) (EC 2.7.1.48, 2.7.1.213), no gene assigned.
- ATP + CMP -> ADP + CDP in the cytoplasm. Cytidylate kinase (CMP) (EC 2.7.4.25, 2.7.4.14), no gene assigned.
- ATP + CDP -> ADP + CTP in the cytoplasm. Nucleoside-diphosphate kinase (ATP:CDP) (EC 2.7.4.6), no gene assigned.
- CDP + Reduced thioredoxin -> DCDP + H2O + Oxidized thioredoxin in the cytoplasm. Ribonucleoside-diphosphate reductase (CDP) (EC 1.17.4.1), no gene assigned.
- ATP + DCDP -> ADP + DCTP in the cytoplasm. Nucleoside-diphosphate kinase (ATP:dCDP) (EC 2.7.4.6), no gene assigned.
- ATP + DCMP -> ADP + DCDP in the cytoplasm. Cytidylate kinase (dCMP) (EC 2.7.4.13, 2.7.4.25, 2.7.4.14), no gene assigned.
- ADP + Reduced thioredoxin -> DADP + H2O + Oxidized thioredoxin in the cytoplasm. Ribonucleoside-diphosphate reductase (ADP) (EC 1.17.4.1), no gene assigned.
- Reduced thioredoxin + UDP -> DUDP + H2O + Oxidized thioredoxin in the cytoplasm. Ribonucleoside-diphosphate reductase (UDP) (EC 1.17.4.1), no gene assigned.
- ATP + DUDP -> ADP + DUTP in the cytoplasm. Nucleoside-diphosphate kinase (ATP:dUDP) (EC 2.7.4.6), no gene assigned.
- DUTP + H2O -> DUMP + H+ + Diphosphate in the cytoplasm. DUTP diphosphatase (EC 3.6.1.-, 3.6.1.9, 3.6.1.23), no gene assigned.
- ATP + DUMP -> ADP + DUDP in the cytoplasm. Uridylate kinase (dUMP) (EC 2.7.4.13, 2.7.4.9, 2.7.4.4), no gene assigned.
- DUMP + 5,10-Methylenetetrahydrofolate -> 7,8-Dihydrofolate + DTMP in the cytoplasm. Thymidylate synthase (EC 2.1.1.45), no gene assigned.
- GTP + Uridine -> GDP + H+ + UMP in the cytoplasm. Uridine kinase (GTP:Uridine) (EC 2.7.1.48), no gene assigned.
- GTP -> 3',5'-Cyclic GMP + Diphosphate in the cytoplasm. Guanylate cyclase (EC 4.6.1.1, 4.6.1.2), encoded by VICG_00200 or VICG_00480 or VICG_01283 or VICG_01811 or VICG_02231.

Genes: VICG_00200, VICG_00480, VICG_01283, VICG_01811, VICG_02231